One subsystem of KBase model GCF_000011705.1, a genome-scale metabolic model of Burkholderia mallei ATCC 23344: 18 reactions and 24 genes.
The model file names no subsystems; reactions are grouped by the subsystem or pathway that their identifiers have in BiGG, VMH, KEGG or MetaCyc, so a group may be only a fragment of its pathway.

1. (R)-Glycerate:NAD+ oxidoreductase, EC 1.1.1.60
   NAD + Glycerate <=> NADH + H+ + Tartronate semialdehyde  (cytosol)
   Genes: BMAA0577

2. hydroxypyruvate aldose-ketose-isomerase, EC 5.3.1.22
   Hydroxypyruvate <=> Tartronate semialdehyde  (cytosol)
   Genes: BMAA0573

3. (R)-Glycerate:NADP+ oxidoreductase, EC 1.1.1.60
   NADP + Glycerate <=> NADPH + H+ + Tartronate semialdehyde  (cytosol)
   Genes: BMAA0577

4. isocitrate glyoxylate-lyase (succinate-forming), EC 4.1.3.1
   Isocitrate <=> Succinate + Glyoxalate  (cytosol)
   Genes: BMA1586

5. Glycolate:NADP+ oxidoreductase, EC 1.1.1.26, 1.1.1.79
   NADP + Glycolate <=> NADPH + Glyoxalate + H+  (cytosol)
   Genes: BMA0513

6. Glycolate:NAD+ oxidoreductase, EC 1.1.1.26, 1.1.1.29, 1.1.99.14
   NAD + Glycolate <=> NADH + Glyoxalate + H+  (cytosol)
   Genes: BMA0513

7. aldehyde dehydrogenase (glyoxylate, NAD)
   H2O + NAD + Glyoxalate <=> NADH + 2 H+ + Oxalate  (cytosol)
   Genes: BMAA1328 and BMA2986 and BMA3273 and BMA0735 and BMAA0213

8. 4-hydroxy-2-oxoglutarate glyoxylate-lyase (pyruvate-forming), EC 4.1.3.16, 4.1.3.42
   4-Hydroxy-2-oxoglutarate <=> Pyruvate + Glyoxalate  (cytosol)
   Genes: BMA2445

9. (R)-3-Hydroxybutanoyl-CoA:NADP+ oxidoreductase, EC 1.1.1.36
   NADP + (R)-3-Hydroxybutanoyl-CoA <=> NADPH + H+ + Acetoacetyl-CoA  (cytosol)
   Genes: BMA1320 and BMAA0166

10. hydrogen-peroxide:hydrogen-peroxide oxidoreductase, EC 1.11.1.21, 1.11.1.6
   2 H2O2 => 2 H2O + O2  (cytosol)
   Genes: BMAA1223 and BMA2391

11. tartrate dehydrogenase, EC 1.1.1.93
   NAD + Tartrate <=> NADH + H+ + Oxaloglycolate  (cytosol)
   Genes: BMAA0011

12. meso-Tartaric acid:NAD+ oxidoreductase, EC 1.1.1.93
   NAD + meso-Tartrate <=> NADH + H+ + Oxaloglycolate  (cytosol)
   Genes: BMAA0011

13. 10-Formyltetrahydrofolate amidohydrolase, EC 3.5.1.10
   H2O + 10-Formyltetrahydrofolate => Formate + H+ + Tetrahydrofolate  (cytosol)
   Genes: BMA3097 and BMAA0482

14. Formate:NAD+ oxidoreductase, EC 1.17.1.9, 1.2.1.2
   NAD + Formate => NADH + CO2  (cytosol)
   Genes: BMAA1254 or BMAA1681 or BMAA1682 or BMA0201

15. L-Glutamate:ferredoxin oxidoreductase (transaminating), EC 1.4.7.1
   2 L-Glutamate + 2 Oxidizedferredoxin <=> 2-Oxoglutarate + L-Glutamine + 2 H+ + 2 Reducedferredoxin  (cytosol)
   Genes: BMA2363

16. 2-Phosphoglycolate phosphohydrolase, EC 3.1.3.18
   H2O + 2-Phosphoglycolate => Phosphate + Glycolate  (cytosol)
   Genes: BMAA0534

17. Glycolate:oxygen 2-oxidoreductase, EC 1.1.3.15
   O2 + Glycolate => H2O2 + Glyoxalate  (cytosol)
   Genes: BMA2414

18. glycolaldehyde:NAD+ oxidoreductase, EC 1.2.1.21
   H2O + NAD + Glycolaldehyde => NADH + 2 H+ + Glycolate  (cytosol)

Genes: BMAA0577, BMA1586, BMA0513, BMAA0573, BMA1320, BMAA0166, BMAA1328, BMA2986, BMA3273, BMA0735, BMAA0213, BMAA1223, BMA2391, BMAA0011, BMA2414, BMA2445, BMA3097, BMAA0482, BMA2363, BMAA1254, BMAA1681, BMAA1682, BMA0201, BMAA0534

Subsystem: Glyoxylate and dicarboxylate metabolism